Nostoc-punctiforme (paromita98/RECONSTRUCTION-OF-GENOME-SCALE-METABOLIC-MODEL): hydroxycinnamic acid tyramine amides biosynthesis
Organism: Nostoc punctiforme
3 reactions.

reaction | equation | compartment | EC | gene rule | PMID
rxn00529_c0: L-tyrosine carboxy-lyase (tyramine-forming) | H+ + L-Tyrosine => CO2 + Tyramine | cytosol | 4.1.1.28, 4.1.1.25 | - | -
rxn01718_c0: Feruloyl-CoA:tyramine N-(hydroxycinnamoyl)transferase | Tyramine + Feruloyl-CoA => H+ + CoA + N-Feruloyltyramine | cytosol | 2.3.1.110 | - | -
rxn01499_c0: 3,4-Dihydroxy-L-phenylalanine carboxy-lyase | H+ + L-Dopa => CO2 + Dopamine | cytosol | 4.1.1.28, 4.1.1.25 | - | -